One subsystem of AGORA2 Helicobacter pylori Hp A 5, a genome-scale metabolic model of Helicobacter pylori Hp A 5, version 2.01: 3 reactions and 2 genes.
Reactions are grouped by the subsystem they have in other AGORA2 strains.

- alpha,beta-Dihydroxyethyl-ThDP + formaldehyde <-> glycerone + H+ + Thiamine diphosphate in the cytoplasm. alpha,beta-Dihydroxyethyl-TPP:formaldehyde glycolaldehydetransferase, encoded by WP_001876922.1.
- formaldehyde + D-xylulose 5-phosphate(2-) <-> glycerone + Glyceraldehyde 3-phosphate in the cytoplasm. D-Xylulose-5-phosphate:formaldehyde glycolaldehydetransferase, encoded by WP_001876922.1.
- 5,10-Methylenetetrahydromethanopterin + NADP+ <-> 5,10-Methenyl-5,6,7,8-tetrahydromethanopterin + NADPH in the cytoplasm. 5,10-Methylenetetrahydromethanopterin: NADP+ Oxidoreductase, encoded by WP_001169371.1.

Genes: WP_001876922.1, WP_001169371.1

Subsystem: Methane metabolism